Propanoate metabolism in Gardnerella vaginalis ATCC 14019
Subsystem of 525284.18 (emmamglass/PATHGENN), a genome-scale metabolic model of Gardnerella vaginalis ATCC 14019. It holds 5 reactions and 6 genes.
The model file names no subsystems; reactions are grouped by the subsystem or pathway that their identifiers have in BiGG, VMH, KEGG or MetaCyc, so a group may be only a fragment of its pathway.
Gene identifiers with a prefix, such as gvg:HMPREF0421_20719, appear to be sequence matches in KEGG and can belong to other species.

- 2-Hydroxybutyrate + NAD <=> NADH + H+ + 2-Oxobutyrate in the cytosol. 2-Hydroxybutyrate:NAD+ oxidoreductase (EC 1.1.1.27), encoded by gvg:HMPREF0421_20719 or gvg:HMPREF0421_20527.
- 2-Oxobutyrate + CoA <=> Formate + Propionyl-CoA in the cytosol. 2-Oxobutanoate formate lyase (EC 2.3.1.-, 2.3.1.54), encoded by gvg:HMPREF0421_20633.
- Phosphate + Propionyl-CoA <=> CoA + Propionyl phosphate in the cytosol. PTAALT-RXN (EC 2.3.1.-, 2.3.1.222, 2.3.1.8), encoded by gvg:HMPREF0421_20575.
- Propionate + ATP <=> Propionyl phosphate + ADP in the cytosol. ATP:propanoate phosphotransferase (EC 2.7.2.1, 2.7.2.15), encoded by gvg:HMPREF0421_20574.
- 1,2-Propanediol + NAD <=> L-Lactaldehyde + NADH + H+ in the cytosol. Propane-1,2-diol:NAD+ oxidoreductase (EC 1.1.1.77), encoded by gvh:HMPREF9231_0868.

Genes: gvg:HMPREF0421_20633, gvg:HMPREF0421_20719, gvg:HMPREF0421_20527, gvg:HMPREF0421_20574, gvh:HMPREF9231_0868, gvg:HMPREF0421_20575